Aminobenzoate degradation in Escherichia coli KTE140
Subsystem of AGORA2 Escherichia coli KTE140, a genome-scale metabolic model of Escherichia coli KTE140, version 2.01. It holds 4 reactions and 6 genes.

reaction | equation | compartment | EC | gene rule | PMID
4 hydroxybenzoate carboxy lyase phenol forming | 4-hydroxybenzoate + H+ <=> CO2 + Phenol | cytosol | - | A1YQ_RS22445 | -
4-Nitrophenyl phosphate phosphohydrolase | 4-nitrophenyl phosphate(2-) + H2O => H+ + phosphate + 4-Hydroxynitrobenzene, p-Nitrophenol | cytosol | 3.1.3.1, 3.1.3.2, 3.1.3.41 | (WP_000814390.1 or A1YQ_RS19150) or WP_000114248.1 | -
ATP:anthranilate N-adenylyltransferase | anthranilate + ATP <=> N-Adenylylanthranilate + Diphosphate | cytosol | - | A1YQ_RS20175 | -
Acylamide aminohydrolase | Benzamide + H2O => benzoate + Ammonium | cytosol | 3.5.1.4 | A1YQ_RS19775 | -